C_scindens_ATCC35704 (cumbof/muODE): methylaspartate cycle
Organism: an organism or community that the file does not name
18 reactions and 6 genes.

1. L-Glutamate:NAD+ oxidoreductase (deaminating) (rxn00182_c0), EC 1.4.1.3
   H2O + NAD + L-Glutamate ⇌ H+ + NH3 + NADH + 2-Oxoglutarate  (cytosol)
   Genes: CP036170_1_3279 or CP036170_1_360

2. acetyl-CoA:oxaloacetate C-acetyltransferase (thioester-hydrolysing) (rxn00256_c0), EC 2.3.3.3, 2.3.3.16, 2.3.3.1
   H2O + Acetyl-CoA + Oxaloacetate → H+ + CoA + Citrate  (cytosol)
   Genes: CP036170_1_2862

3. citrate hydroxymutase (rxn00973_c0), EC 4.2.1.3
   Citrate ⇌ Isocitrate  (cytosol)
   Genes: CP036170_1_972

4. Isocitrate:NADP+ oxidoreductase (decarboxylating) (rxn00198_c0), EC 1.1.1.42
   NADP + Isocitrate → CO2 + NADPH + 2-Oxoglutarate  (cytosol)
   Genes: CP036170_1_2864

5. Isocitrate:NADP+ oxidoreductase (decarboxylating) (rxn01387_c0), EC 1.1.1.42
   NADP + Isocitrate ⇌ H+ + NADPH + Oxalosuccinate  (cytosol)
   Genes: CP036170_1_2864

6. oxalosuccinate carboxy-lyase (2-oxoglutarate-forming) (rxn00199_c0), EC 1.1.1.42
   H+ + Oxalosuccinate → CO2 + 2-Oxoglutarate  (cytosol)
   Genes: CP036170_1_2864

7. Isocitrate:NADP+ oxidoreductase (rxn15278_c0), EC 1.1.1.42
   NADP + D-threo-Isocitric acid ⇌ H+ + NADPH + Oxalosuccinate  (cytosol)
   Genes: CP036170_1_2864

8. Isocitrate:NADP+ oxidoreductase (rxn15279_c0), EC 1.1.1.42
   NADP + D-erythro-Isocitric acid ⇌ H+ + NADPH + Oxalosuccinate  (cytosol)
   Genes: CP036170_1_2864

9. isocitrate hydro-lyase (cis-aconitate-forming) (rxn01388_c0), EC 4.2.1.3
   Isocitrate ⇌ H2O + cis-Aconitate  (cytosol)
   Genes: CP036170_1_972

10. citrate hydro-lyase (cis-aconitate-forming) (rxn00974_c0), EC 4.2.1.3
   Citrate ⇌ H2O + cis-Aconitate  (cytosol)
   Genes: CP036170_1_972

11. isocitrate hydro-lyase (cis-aconitate-forming) (rxn15280_c0), EC 4.2.1.3
   D-threo-Isocitric acid ⇌ H2O + cis-Aconitate  (cytosol)
   Genes: CP036170_1_972

12. isocitrate hydro-lyase (cis-aconitate-forming) (rxn15281_c0), EC 4.2.1.3
   D-erythro-Isocitric acid ⇌ H2O + cis-Aconitate  (cytosol)
   Genes: CP036170_1_972

13. citrate hydroxymutase (rxn15171_c0), EC 4.2.1.3
   Citrate ⇌ D-threo-Isocitric acid  (cytosol)
   Genes: CP036170_1_972

14. Isocitrate:NADP+ oxidoreductase (decarboxylating) (rxn15022_c0), EC 1.1.1.42
   NADP + D-threo-Isocitric acid → CO2 + NADPH + 2-Oxoglutarate  (cytosol)
   Genes: CP036170_1_2864

15. citrate hydroxymutase (rxn15172_c0), EC 4.2.1.3
   Citrate ⇌ D-erythro-Isocitric acid  (cytosol)
   Genes: CP036170_1_972

16. Isocitrate:NADP+ oxidoreductase (decarboxylating) (rxn15023_c0), EC 1.1.1.42
   NADP + D-erythro-Isocitric acid → CO2 + NADPH + 2-Oxoglutarate  (cytosol)
   Genes: CP036170_1_2864

17. Propanoyl-CoA:carbon-dioxide ligase (ADP-forming) (rxn01355_c0), EC 6.4.1.3
   ATP + H2CO3 + Propionyl-CoA → Phosphate + H+ + ADP + D-methylmalonyl-CoA  (cytosol)
   Genes: CP036170_1_3153

18. butanoyl-CoA:carbon-dioxide ligase (ADP-forming) (rxn14157_c0), EC 6.4.1.3
   4 H+ + ATP + H2CO3 + Butyryl-CoA → Phosphate + ADP + Ethylmalonyl-CoA  (cytosol)
   Genes: CP036170_1_3153